iJB785 (SophiaSantos/DesignOptimizationMicrobialCommunities): Methionine Metabolism
Organism: Synechococcus elongatus PCC 7942 = FACHB-805
5 reactions and 6 genes.
The model file names no subsystems; reactions are grouped by the subsystem or pathway that their identifiers have in BiGG, VMH, KEGG or MetaCyc, so a group may be only a fragment of its pathway.

reaction | equation | compartment | EC | gene rule | PMID
HSERTA: Homoserine O trans acetylase | Acetyl-CoA + L-Homoserine → O-Acetyl-L-homoserine + CoA | cytosol | 2.3.1.31 | Synpcc7942_0371 or Synpcc7942_1714 | -
AHSERL2: O acetylhomoserine  thiol  lyase | O-Acetyl-L-homoserine + Hydrogen sulfide → Acetate + L-Homocysteine | cytosol | 2.5.1.49 | Synpcc7942_0370 | -
METS: Methionine synthase | L-Homocysteine + 5-Methyltetrahydrofolate → Tetrahydrofolate + L-Methionine | cytosol | 2.1.1.13 | Synpcc7942_1372 | -
METAT: Methionine adenosyltransferase | ATP + H2O + L-Methionine → Diphosphate + S-Adenosyl-L-methionine + Orthophosphate | cytosol | 2.5.1.6 | Synpcc7942_2463 | -
AHCi: Adenosylhomocysteinase | H2O + S-Adenosyl-L-homocysteine → L-Homocysteine + Adenosine | cytosol | 3.3.1.1 | Synpcc7942_0618 | -

Genes: Synpcc7942_1372, Synpcc7942_2463, Synpcc7942_0371, Synpcc7942_1714, Synpcc7942_0370, Synpcc7942_0618